One subsystem of ArabidopsisCoreModel (emilpaulitz/PCM), a genome-scale metabolic model of Arabidopsis thaliana: 6 reactions and 10 genes.
The model file names no subsystems; reactions are grouped by the subsystem or pathway that their identifiers have in BiGG, VMH, KEGG or MetaCyc, so a group may be only a fragment of its pathway.

- ATP + L-Glutamate + Ammonia -> ADP + Orthophosphate + L-Glutamine in the chloroplast. glutamine synthetase (EC 6.3.1.2), encoded by slr0288 or slr1756.
- H2O + ATP + L-Glutamine + L-Glutamyl-tRNA(Gln) -> H+ + ADP + Orthophosphate + L-Glutamate + Glutaminyl-tRNA in the chloroplast. glutamyl-tRNA(Gln) amidotransferase (EC 6.3.5.7), encoded by sll1435 and slr0033 and slr0877.
- H+ + L-Glutamate -> CO2 + 4-Aminobutanoate in the chloroplast. Glutamate Decarboxylase (EC 4.1.1.15), encoded by sll1641.
- H2O + L-Glutamate + NADP+ <-> 2 H+ + 2-Oxoglutarate + NADPH + Ammonia in the chloroplast. glutamate dehydrogenase (NADP) (EC 1.4.1.4), encoded by slr0710.
- H+ + 2-Oxoglutarate + L-Glutamine + NADH -> NAD+ + 2 L-Glutamate in the chloroplast. glutamate synthase (NADH2) (EC 1.4.1.14), encoded by sll1027 and sll1502.
- H2O + L-Glutamine -> H+ + L-Glutamate + Ammonia in the chloroplast. glutaminase (EC 3.5.1.2), encoded by slr2079.

Genes: slr0288, slr1756, sll1435, slr0033, slr0877, sll1641, slr0710, slr2079, sll1027, sll1502

Subsystem: Glutamate metabolism